Path2Models BMID000000140455: Aminoacyl-tRNA biosynthesis
Organism: Intrasporangium calvum (strain ATCC 23552 / DSM 43043 / JCM 3097 / NBRC 12989 / 7 KIP)
26 reactions and 46 genes.
The model assigns no subsystems; reactions are grouped by the KEGG pathway of their KEGG reaction, so a group may be only a fragment of its pathway. Arrows are two-way because the pipeline did not curate directions.

1. 10-Formyltetrahydrofolate:L-methionyl-tRNA N-formyltransferase (MNXR55425_i), EC 2.1.2.9
   (6S)-5,6,7,8-tetrahydrofolate + N-formylmethionyl-tRNA(fMet) <-> 10-formyltetrahydrofolate(2-) + Met-tRNA(Met)  (intracellular)
   Genes: Intca_1616

2. L-Methionine:tRNAMet ligase (AMP-forming) (MNXR48613_i), EC 6.1.1.10
   H(+) + diphosphate(3-) + AMP + Met-tRNA(Met) <-> ATP + L-methionine zwitterion + tRNA(Met)  (intracellular)
   Genes: Intca_0907 or MetaCyc_GH9U_922_MONOMER

3. L-Cysteine:tRNA(Cys) ligase (AMP-forming) (MNXR55176_i), EC 6.1.1.16
   H(+) + ATP + L-cysteine zwitterion + tRNA(Cys) <-> diphosphate(3-) + AMP + L-cysteinyl-tRNA(Cys)  (intracellular)
   Genes: Intca_2922 or MetaCyc_GH9U_1784_MONOMER or MetaCyc_GH9U_2973_MONOMER

4. L-glutamate:tRNA(Glu) ligase (AMP-forming) (MNXR48752_i), EC 6.1.1.17, 6.1.1.24
   ATP + L-glutamate + tRNA(Glu) <-> diphosphate(3-) + AMP + L-glutamyl-tRNA(Glu)  (intracellular)
   Genes: Intca_2337 or MetaCyc_GH9U_2380_MONOMER

5. Glu-tRNA(Gln):L-glutamine amido-ligase(ADP-forming) (MNXR59559_i), EC 6.3.5.7
   H2O + ATP + L-glutamine zwitterion + L-glutamyl-tRNA(Glu) <-> 2 H(+) + ADP + L-glutamate + Gln-tRNA(Gln) + phosphate  (intracellular)
   Genes: Intca_1473 or Intca_2374 or Intca_2375 or Intca_2376 or MetaCyc_GH9U_2418_MONOMER

6. L-Glutamine:tRNA(Gln) ligase (AMP-forming) (MNXR35885_i), EC 6.1.1.18
   H(+) + diphosphate(3-) + AMP + Gln-tRNA(Gln) <-> ATP + L-glutamine zwitterion + tRNA(Gln)  (intracellular)

7. Asp-tRNA(Asn):L-glutamine amido-ligase (ADP-forming) (MNXR36000_i), EC 6.3.5.6
   H2O + ATP + L-glutamine zwitterion + L-aspartyl-tRNA(Asn) <-> 2 H(+) + ADP + L-glutamate + Asn-tRNA(Asn) + phosphate  (intracellular)
   Genes: Intca_1473 or Intca_2374 or Intca_2375 or Intca_2376

8. L-Asparagine:tRNA(Asn) ligase (AMP-forming) (MNXR48605_i), EC 6.1.1.22
   H(+) + diphosphate(3-) + AMP + Asn-tRNA(Asn) <-> L-asparagine zwitterion + ATP + tRNA(Asn)  (intracellular)

9. L-Aspartate:tRNAAsp ligase (AMP-forming) (MNXR48604_i), EC 6.1.1.-, 6.1.1.23
   ATP + L-aspartate(1-) + tRNA(Asn) <-> diphosphate(3-) + AMP + L-aspartyl-tRNA(Asn)  (intracellular)
   Genes: Intca_0647

10. L-Aspartate:tRNA(Asp) ligase (AMP-forming) (MNXR55086_i), EC 6.1.1.12, 6.1.1.23
   ATP + L-aspartate(1-) + tRNA(Asp) <-> diphosphate(3-) + AMP + L-aspartyl-tRNA(Asn)  (intracellular)
   Genes: Intca_1578 or Intca_0647 or MetaCyc_GH9U_661_MONOMER or MetaCyc_GH9U_1607_MONOMER

11. L-Isoleucine:tRNA(Ile) ligase (AMP-forming) (MNXR48610_i), EC 6.1.1.5
   H(+) + diphosphate(3-) + AMP + L-isoleucyl-tRNA(Ile) <-> L-isoleucine zwitterion + ATP + tRNA(Ile)  (intracellular)
   Genes: Intca_2214 or MetaCyc_GH9U_2255_MONOMER

12. L-Histidine:tRNA(His) ligase (AMP-forming) (MNXR48609_i), EC 6.1.1.21
   H(+) + diphosphate(3-) + AMP + L-histidyl-tRNA(His) <-> L-histidine zwitterion + ATP + tRNA(His)  (intracellular)
   Genes: Intca_1845 or MetaCyc_GH9U_1877_MONOMER

13. L-Phenylalanine:tRNA(Ala) ligase (AMP-forming) (MNXR48614_i), EC 6.1.1.20
   H(+) + diphosphate(3-) + AMP + L-phenylalanyl-tRNA(Phe) <-> ATP + tRNA(Phe) + L-phenylalanine  (intracellular)
   Genes: Intca_1552 or Intca_1553 or MetaCyc_GH9U_1578_MONOMER or MetaCyc_GH9U_1579_MONOMER

14. L-Arginine:tRNA(Arg) ligase (AMP-forming) (MNXR48603_i), EC 6.1.1.19
   2 H(+) + diphosphate(3-) + AMP + Arg-tRNA(Arg) <-> ATP + L-argininium(1+) + tRNA(Arg)  (intracellular)
   Genes: Intca_0368 or MetaCyc_GH9U_377_MONOMER

15. glycine:tRNA(Gly) ligase (AMP-forming) (MNXR48608_i), EC 6.1.1.14
   H(+) + diphosphate(3-) + AMP + glycyl-tRNA(Gly) <-> glycine + ATP + tRNA(Gly)  (intracellular)
   Genes: Intca_0538 or MetaCyc_GH9U_551_MONOMER

16. L-Serine:tRNA(Ser) ligase (AMP-forming) (MNXR48615_i), EC 6.1.1.11
   H(+) + diphosphate(3-) + AMP + L-seryl-tRNA(Ser) <-> ATP + L-serine + tRNA(Ser)  (intracellular)
   Genes: Intca_0190 or MetaCyc_GH9U_194_MONOMER

17. L-serine:tRNASec ligase (AMP-forming) (MNXR60695_i), EC 6.1.1.11
   H(+) + ATP + L-serine + tRNA(Sec) <-> diphosphate(3-) + AMP + L-seryl-tRNA(Sec)  (intracellular)
   Genes: Intca_0190 or MetaCyc_GH9U_194_MONOMER

18. L-Valine:tRNAVal ligase (AMP-forming) (MNXR50045_i), EC 6.1.1.9
   H(+) + diphosphate(3-) + AMP + L-valyl-tRNA(Val) <-> L-valine zwitterion + ATP + tRNA(Val)  (intracellular)
   Genes: Intca_1383 or MetaCyc_GH9U_1409_MONOMER

19. L-Alanine:tRNA(Ala) ligase (AMP-forming) (MNXR39686_i), EC 6.1.1.7
   H(+) + diphosphate(3-) + AMP + Ala-tRNA(Ala) <-> ATP + L-alanine zwitterion + tRNA(Ala)  (intracellular)
   Genes: Intca_1587 or MetaCyc_GH9U_1616_MONOMER

20. L-Lysine:tRNALys ligase (AMP-forming) (MNXR55679_i), EC 6.1.1.6
   H(+) + ATP + L-lysinium(1+) + MNXM95609 <-> diphosphate(3-) + AMP + L-lysyl-tRNA(Lys)  (intracellular)
   Genes: Intca_3246 or MetaCyc_GH9U_3301_MONOMER

21. L-Leucine:tRNA(Leu) ligase (AMP-forming) (MNXR48611_i), EC 6.1.1.4
   H(+) + diphosphate(3-) + AMP + Leu-tRNA(Leu) <-> L-leucine zwitterion + ATP + tRNA(Leu)  (intracellular)
   Genes: Intca_1421 or MetaCyc_GH9U_1448_MONOMER

22. L-Threonine:tRNA(Thr) ligase (AMP-forming) (MNXR48616_i), EC 6.1.1.3
   H(+) + diphosphate(3-) + AMP + L-threonyl-tRNA(Thr) <-> L-threonine zwitterion + ATP + tRNA(Thr)  (intracellular)
   Genes: Intca_1885

23. L-Tryptophan -tRNA(Trp) ligase (AMP-forming) (MNXR48617_i), EC 6.1.1.2
   H(+) + diphosphate(3-) + AMP + L-tryptophyl-tRNA(Trp) <-> ATP + tRNA(Trp) + L-tryptophan zwitterion  (intracellular)
   Genes: Intca_1197 or MetaCyc_GH9U_1214_MONOMER

24. L-Tyrosine:tRNA(Tyr) ligase (AMP-forming) (MNXR39679_i), EC 6.1.1.1
   H(+) + diphosphate(3-) + AMP + L-tyrosyl-tRNA(Tyr) <-> ATP + L-tyrosine zwitterion + tRNA(Tyr)  (intracellular)
   Genes: Intca_1561 or MetaCyc_GH9U_1587_MONOMER

25. L-proline:tRNA(Pro) ligase (AMP-forming) (MNXR39691_i), EC 6.1.1.15
   H(+) + diphosphate(3-) + AMP + L-prolyl-tRNA(Pro) <-> L-proline + ATP + tRNA(Pro)  (intracellular)
   Genes: Intca_2237 or MetaCyc_GH9U_2278_MONOMER

26. L-Glutamate:tRNA(Gln) ligase (AMP-forming) (MNXR59509_i), EC 6.1.1.24
   H(+) + ATP + tRNA(Gln) + L-glutamate <-> diphosphate(3-) + AMP + L-glutamyl-tRNA(Glu)  (intracellular)
   Genes: MetaCyc_GH9U_2380_MONOMER